Cardiolipin Biosynthesis CL(i-15:0/18:0/a-21:0/i-21:0) (SMP0240431)

Organism: Homo sapiens
Category: Metabolite Pathway / Metabolic

Description:
Cardiolipin (CL) is an important component of the inner mitochondrial membrane where it constitutes about 20% of the total lipid composition. It is essential for the optimal function of numerous enzymes that are involved in mitochondrial energy metabolism (Wikipedia). Cardiolipin biosynthesis occurs mainly in the mitochondria, but there also exists an alternative synthesis route for CDP-diacylglycerol that takes place in the endoplasmic reticulum. This second route may supplement this pathway. All membrane-localized enzymes are coloured dark green in the image. First, dihydroxyacetone phosphate (or glycerone phosphate) from glycolysis is used by the cytosolic enzyme glycerol-3-phosphate dehydrogenase [NAD(+)] to synthesize sn-glycerol 3-phosphate. Second, the mitochondrial outer membrane enzyme glycerol-3-phosphate acyltransferase esterifies an acyl-group to the sn-1 position of sn-glycerol 3-phosphate to form 1-acyl-sn-glycerol 3-phosphate (lysophosphatidic acid or LPA). Third, the enzyme 1-acyl-sn-glycerol-3-phosphate acyltransferase converts LPA into phosphatidic acid (PA or 1,2-diacyl-sn-glycerol 3-phosphate) by esterifying an acyl-group to the sn-2 position of the glycerol backbone. PA is then transferred to the inner mitochondrial membrane to continue cardiolipin synthesis. Fourth, magnesium-dependent phosphatidate cytidylyltransferase catalyzes the conversion of PA into CDP-diacylglycerol. Fifth, CDP-diacylglycerol--glycerol-3-phosphate 3-phosphatidyltransferase synthesizes phosphatidylglycerophosphate (PGP). Sixth, phosphatidylglycerophosphatase and protein-tyrosine phosphatase dephosphorylates PGP to form phosphatidylglycerol (PG). Last, cardiolipin synthase catalyzes the synthesis of cardiolipin by transferring a phosphatidyl group from a second CDP-diacylglycerol to PG. It requires a divalent metal cation cofactor.

Reactions among these elements:
1. Dihydroxyacetone phosphate + NADH => Glycerol 3-phosphate + NAD; catalyst: Glycerol-3-phosphate dehydrogenase [NAD(+)], cytoplasmic (GPD1)
2. Isopentadecanoyl-CoA + Glycerol 3-phosphate => Coenzyme A + LysoPA(i-15:0/0:0); catalyst: Glycerol-3-phosphate acyltransferase

Proteins:
Glycerol-3-phosphate dehydrogenase [NAD(+)], cytoplasmic (GPD1, P21695); 1-Acyl-sn-glycerol-3-phosphate acyltransferase epsilon (AGPAT5, Q9NUQ2); Phosphatidate cytidylyltransferase 2 (CDS2, O95674); CDP-diacylglycerol--glycerol-3-phosphate 3-phosphatidyltransferase, mitochondrial (PGS1, Q32NB8); Phosphatidylglycerophosphatase and protein-tyrosine phosphatase 1 (PTPMT1, Q8WUK0); Cardiolipin synthase (CRLS1, Q9UJA2); Glycerol-3-phosphate acyltransferase

Genes in the diagram:
GPAM

Metabolites:
CDP-DG(a-21:0/i-21:0); Coenzyme A; Cytidine monophosphate; Cytidine triphosphate; Dihydroxyacetone phosphate; Glycerol 3-phosphate; Hydrogen Ion; Isopentadecanoyl-CoA; LysoPA(i-15:0/0:0); NAD; NADH; PA(i-15:0/18:0); PG(16:0/16:0); Phosphate; Pyrophosphate; Stearoyl-CoA; Water

References:
PMID 16678169, PMID 21173190, PMID 22409430, PMID 18238778, PMID 24549054, PMID 7772607, PMID 14702039, PMID 17974005